Metabolic pathways - Pseudomonas yamanorum (part 3 of 11)
KEGG pathway pym01100
Organism: Pseudomonas yamanorum (Prokaryotes > Bacteria > other Gammaproteobacteria > Pseudomonas)
Derived from the reference map by orthology, which does not show that the pathway is active here.

Ubiquinone biosynthesis, prokaryotes, chorismate (+ polyprenyl-PP) => ubiquinol (module M00117, complete in this genome):
Step 5: 2-Polyprenyl-6-hydroxyphenol <=> 2-Polyprenyl-6-methoxyphenol. 2-Polyprenyl-6-hydroxyphenol + S-Adenosyl-L-methionine <=> 2-Polyprenyl-6-methoxyphenol + S-Adenosyl-L-homocysteine (R08769, EC 2.1.1.222). Catalysed by 2-polyprenyl-6-hydroxyphenyl methylase / 3-demethylubiquinone-9 3-methyltransferase: AK972_4174.
Step 6: 2-Polyprenyl-6-methoxyphenol <=> 2-Methoxy-6-all-trans-polyprenyl-1,4-benzoquinol. 2-Polyprenyl-6-methoxyphenol + Oxygen <=> 2-Methoxy-6-all-trans-polyprenyl-1,4-benzoquinol + H2O (R12658, EC 1.14.13.-). Catalysed by 2-octaprenyl-6-methoxyphenol hydroxylase: AK972_0049.
Step 7: 2-Methoxy-6-all-trans-polyprenyl-1,4-benzoquinol <=> 5-Methoxy-2-methyl-3-(all-trans-polyprenyl)benzene-1,4-diol. S-Adenosyl-L-methionine + 2-Methoxy-6-all-trans-polyprenyl-1,4-benzoquinol <=> S-Adenosyl-L-homocysteine + 5-Methoxy-2-methyl-3-(all-trans-polyprenyl)benzene-1,4-diol (R09737, EC 2.1.1.201). Catalysed by demethylmenaquinone methyltransferase / 2-methoxy-6-polyprenyl-1,4-benzoquinol methylase: AK972_5528.
Step 8: 5-Methoxy-2-methyl-3-(all-trans-polyprenyl)benzene-1,4-diol <=> 3-Demethylubiquinol. 5-Methoxy-2-methyl-3-(all-trans-polyprenyl)benzene-1,4-diol + Reduced acceptor + Oxygen <=> 3-Demethylubiquinol + Acceptor + H2O (R12067, EC 1.14.99.60). Catalysed by 3-demethoxyubiquinol 3-hydroxylase: AK972_0380.
Step 9: 3-Demethylubiquinol <=> Ubiquinol. S-Adenosyl-L-methionine + 3-Demethylubiquinol <=> S-Adenosyl-L-homocysteine + Ubiquinol (R12657, EC 2.1.1.64). Catalysed by 2-polyprenyl-6-hydroxyphenyl methylase / 3-demethylubiquinone-9 3-methyltransferase: AK972_4174.

Methylcitrate cycle (module M00982, complete in this genome):
Step 1: Oxaloacetate + Propanoyl-CoA <=> 2-Methylcitrate. 2-Methylcitrate + CoA <=> Propanoyl-CoA + Oxaloacetate + H2O (R00931, EC 2.3.3.5). Catalysed by 2-methylcitrate synthase: AK972_4341.
Step 2: 2-Methylcitrate <=> 2-Methyl-trans-aconitate. 2-Methylcitrate <=> 2-Methyl-trans-aconitate + H2O (R11263, EC 4.2.1.117). Catalysed by 2-methylcitrate dehydratase (2-methyl-trans-aconitate forming): AK972_4340.
Step 3: 2-Methyl-trans-aconitate <=> (Z)-But-2-ene-1,2,3-tricarboxylate (R11264, EC 5.3.3.-). Catalysed by 2-methylaconitate isomerase: AK972_4339.
* Alternative to steps 2-3: 2-Methylcitrate <=> (Z)-But-2-ene-1,2,3-tricarboxylate. 2-Methylcitrate <=> (Z)-But-2-ene-1,2,3-tricarboxylate + H2O (R04424, EC 4.2.1.79). Catalysed by 2-methylcitrate dehydratase: AK972_4338.
Step 4: (Z)-But-2-ene-1,2,3-tricarboxylate <=> (2S,3R)-3-Hydroxybutane-1,2,3-tricarboxylate. (2S,3R)-3-Hydroxybutane-1,2,3-tricarboxylate <=> (Z)-But-2-ene-1,2,3-tricarboxylate + H2O (R04425, EC 4.2.1.99). Catalysed by aconitate hydratase 2 / 2-methylisocitrate dehydratase: AK972_2776; aconitate hydratase A / 2-methylisocitrate dehydratase: AK972_4255.
Step 5: (2S,3R)-3-Hydroxybutane-1,2,3-tricarboxylate <=> Succinate. (2S,3R)-3-Hydroxybutane-1,2,3-tricarboxylate <=> Pyruvate + Succinate (R00409, EC 4.1.3.30). Catalysed by isocitrate/methylisocitrate lyase: AK972_3653; methylisocitrate lyase: AK972_4342.
Step 6: Succinate <=> Fumarate. Reaction R02164 (AK972_1577, AK972_1578, AK972_1575, AK972_1576), as in step 8 of module M00009.
Step 7: Fumarate <=> (S)-Malate. Reaction R01082 (AK972_1072, AK972_0721, AK972_4004), as in step 9 of module M00009.
Step 8: (S)-Malate <=> Oxaloacetate. Reaction R00361 (AK972_0751, AK972_4203), as in step 10 of module M00009.

Deoxyribonucleotide biosynthesis, ADP/GDP/CDP/UDP => dATP/dGTP/dCTP/dUTP (module M00053, complete in this genome):
Step 1: ADP <=> dADP. dADP + Thioredoxin disulfide + H2O <=> Thioredoxin + ADP (R02017, EC 1.17.4.1). Catalysed by ribonucleoside-diphosphate reductase alpha chain: AK972_1322; ribonucleoside-diphosphate reductase beta chain: AK972_1281, AK972_2516.
Step 2: dADP <=> dATP. ATP + dADP <=> ADP + dATP (R01137, EC 2.7.4.6). Catalysed by nucleoside-diphosphate kinase: AK972_4853.
Step 3: New starting compound: GDP <=> dGDP. dGDP + Thioredoxin disulfide + H2O <=> GDP + Thioredoxin (R02019, EC 1.17.4.1). Catalysed by ribonucleoside-diphosphate reductase alpha chain: AK972_1322; ribonucleoside-diphosphate reductase beta chain: AK972_1281, AK972_2516.
Step 4: dGDP <=> dGTP. ATP + dGDP <=> ADP + dGTP (R01857, EC 2.7.4.6). Catalysed by nucleoside-diphosphate kinase: AK972_4853.
Step 5: New starting compound: CDP <=> dCDP. dCDP + Thioredoxin disulfide + H2O <=> Thioredoxin + CDP (R02024, EC 1.17.4.1). Catalysed by ribonucleoside-diphosphate reductase alpha chain: AK972_1322; ribonucleoside-diphosphate reductase beta chain: AK972_1281, AK972_2516.
Step 6: dCDP <=> dCTP. ATP + dCDP <=> ADP + dCTP (R02326, EC 2.7.4.6). Catalysed by nucleoside-diphosphate kinase: AK972_4853.
Step 7: New starting compound: UDP <=> dUDP. dUDP + Thioredoxin disulfide + H2O <=> Thioredoxin + UDP (R02018, EC 1.17.4.1). Catalysed by ribonucleoside-diphosphate reductase alpha chain: AK972_1322; ribonucleoside-diphosphate reductase beta chain: AK972_1281, AK972_2516.
Step 8: dUDP <=> dUTP. ATP + dUDP <=> ADP + dUTP (R02331, EC 2.7.4.6). Catalysed by nucleoside-diphosphate kinase: AK972_4853.

Gluconeogenesis, oxaloacetate => fructose-6P (module M00003, complete in this genome):
Step 1: Oxaloacetate <=> Phosphoenolpyruvate. ATP + Oxaloacetate <=> ADP + Phosphoenolpyruvate + CO2 (R00341, EC 4.1.1.49). Catalysed by phosphoenolpyruvate carboxykinase (ATP): AK972_5680.
Step 2: Phosphoenolpyruvate <=> 2-Phospho-D-glycerate. 2-Phospho-D-glycerate <=> Phosphoenolpyruvate + H2O (R00658, EC 4.2.1.11). Catalysed by enolase 1/2/3: AK972_4701.
Step 3: 2-Phospho-D-glycerate <=> 3-Phospho-D-glycerate (R01518, EC 5.4.2.12). Catalysed by 2,3-bisphosphoglycerate-independent phosphoglycerate mutase: AK972_5583.
Step 4: 3-Phospho-D-glycerate <=> 3-Phospho-D-glyceroyl phosphate. ATP + 3-Phospho-D-glycerate <=> ADP + 3-Phospho-D-glyceroyl phosphate (R01512, EC 2.7.2.3). Catalysed by phosphoglycerate kinase: AK972_0228.
Step 5: 3-Phospho-D-glyceroyl phosphate <=> D-Glyceraldehyde 3-phosphate. D-Glyceraldehyde 3-phosphate + Orthophosphate + NAD+ <=> 3-Phospho-D-glyceroyl phosphate + NADH + H+ (R01061, EC 1.2.1.12). Catalysed by glyceraldehyde 3-phosphate dehydrogenase (phosphorylating): AK972_1059, AK972_4230.
Step 6: D-Glyceraldehyde 3-phosphate <=> Glycerone phosphate (R01015, EC 5.3.1.1). Catalysed by triosephosphate isomerase (TIM): AK972_5151.
Step 7: Glycerone phosphate + D-Glyceraldehyde 3-phosphate <=> D-Fructose 1,6-bisphosphate. D-Fructose 1,6-bisphosphate <=> Glycerone phosphate + D-Glyceraldehyde 3-phosphate (R01068, EC 4.1.2.13). Catalysed by fructose-bisphosphate aldolase, class II: AK972_0231.
Step 8: D-Fructose 1,6-bisphosphate <=> D-Fructose 6-phosphate. D-Fructose 1,6-bisphosphate + H2O <=> D-Fructose 6-phosphate + Orthophosphate (R00762, EC 3.1.3.11). Catalysed by fructose-1,6-bisphosphatase I: AK972_5565.

Benzoate degradation, benzoate => catechol / methylbenzoate => methylcatechol (module M00551, complete in this genome):
Step 1: Benzoate <=> (1R,6S)-1,6-Dihydroxycyclohexa-2,4-diene-1-carboxylate. Benzoate + NADH + H+ + Oxygen <=> (1R,6S)-1,6-Dihydroxycyclohexa-2,4-diene-1-carboxylate + NAD+ (R05621, EC 1.14.12.10). Catalysed by benzoate/toluate 1,2-dioxygenase subunit alpha: AK972_2993; benzoate/toluate 1,2-dioxygenase subunit beta: AK972_2992; benzoate/toluate 1,2-dioxygenase reductase component: AK972_2991.
Step 2: (1R,6S)-1,6-Dihydroxycyclohexa-2,4-diene-1-carboxylate <=> Catechol. (1R,6S)-1,6-Dihydroxycyclohexa-2,4-diene-1-carboxylate + NAD+ <=> Catechol + NADH + CO2 + H+ (R00813, EC 1.3.1.25). Catalysed by dihydroxycyclohexadiene carboxylate dehydrogenase: AK972_2990.
Step 3: New starting compound: Toluate <=> cis-1,2-Dihydroxy-4-methylcyclohexa-3,5-diene-1-carboxylate. Toluate + Oxygen + NADH + H+ <=> cis-1,2-Dihydroxy-4-methylcyclohexa-3,5-diene-1-carboxylate + NAD+ (R05290, EC 1.14.12.-). Catalysed by benzoate/toluate 1,2-dioxygenase subunit alpha: AK972_2993; benzoate/toluate 1,2-dioxygenase subunit beta: AK972_2992; benzoate/toluate 1,2-dioxygenase reductase component: AK972_2991.
Step 4: cis-1,2-Dihydroxy-4-methylcyclohexa-3,5-diene-1-carboxylate <=> 4-Methylcatechol. cis-1,2-Dihydroxy-4-methylcyclohexa-3,5-diene-1-carboxylate + NAD+ <=> 4-Methylcatechol + CO2 + NADH + H+ (R05292, EC 1.3.1.67). Catalysed by dihydroxycyclohexadiene carboxylate dehydrogenase: AK972_2990.
Step 5: New starting compound: o-Toluate <=> 1,2-Dihydroxy-6-methylcyclohexa-3,5-dienecarboxylate. o-Toluate + Oxygen + NADH + H+ <=> 1,2-Dihydroxy-6-methylcyclohexa-3,5-dienecarboxylate + NAD+ (R05428, EC 1.14.12.-). Catalysed by benzoate/toluate 1,2-dioxygenase subunit alpha: AK972_2993; benzoate/toluate 1,2-dioxygenase subunit beta: AK972_2992; benzoate/toluate 1,2-dioxygenase reductase component: AK972_2991.
Step 6: 1,2-Dihydroxy-6-methylcyclohexa-3,5-dienecarboxylate <=> 2,3-Dihydroxytoluene. 1,2-Dihydroxy-6-methylcyclohexa-3,5-dienecarboxylate + NAD+ <=> 2,3-Dihydroxytoluene + NADH + CO2 + H+ (R05314, EC 1.3.1.68). Catalysed by dihydroxycyclohexadiene carboxylate dehydrogenase: AK972_2990.
Step 7: New starting compound: m-Methylbenzoate <=> 1,6-Dihydroxy-5-methylcyclohexa-2,4-dienecarboxylate. m-Methylbenzoate + NADH + Oxygen + H+ <=> 1,6-Dihydroxy-5-methylcyclohexa-2,4-dienecarboxylate + NAD+ (R05665, EC 1.14.12.-). Catalysed by benzoate/toluate 1,2-dioxygenase subunit alpha: AK972_2993; benzoate/toluate 1,2-dioxygenase subunit beta: AK972_2992; benzoate/toluate 1,2-dioxygenase reductase component: AK972_2991.
Step 8: 1,6-Dihydroxy-5-methylcyclohexa-2,4-dienecarboxylate <=> 2,3-Dihydroxytoluene. 1,6-Dihydroxy-5-methylcyclohexa-2,4-dienecarboxylate + NAD+ <=> 2,3-Dihydroxytoluene + CO2 + NADH + H+ (R05309, EC 1.3.1.-). Catalysed by dihydroxycyclohexadiene carboxylate dehydrogenase: AK972_2990.

Siroheme biosynthesis, glutamyl-tRNA => siroheme (module M00846, complete in this genome):
Step 1: L-Glutamyl-tRNA(Glu) <=> (S)-4-Amino-5-oxopentanoate. Reaction R04109 (AK972_5033), as in step 2 of module M00121.
Step 2: (S)-4-Amino-5-oxopentanoate <=> 5-Aminolevulinate. Reaction R02272 (AK972_0527, AK972_2862), as in step 3 of module M00121.
Step 3: 5-Aminolevulinate <=> Porphobilinogen. Reaction R00036 (AK972_0016, AK972_3532), as in step 4 of module M00121.
Step 4: Porphobilinogen <=> Hydroxymethylbilane. Reaction R00084 (AK972_6143), as in step 5 of module M00121.
Step 5: Hydroxymethylbilane <=> Uroporphyrinogen III. Reaction R03165 (AK972_6144), as in step 6 of module M00121.
Step 6: Uroporphyrinogen III <=> Precorrin 2. 2 S-Adenosyl-L-methionine + Uroporphyrinogen III <=> 2 S-Adenosyl-L-homocysteine + Precorrin 2 (R03194, EC 2.1.1.107). Catalysed by uroporphyrin-III C-methyltransferase / precorrin-2 dehydrogenase / sirohydrochlorin ferrochelatase: AK972_3632; uroporphyrin-III C-methyltransferase: AK972_4319; uroporphyrin-III C-methyltransferase: AK972_6145.
Step 7: Precorrin 2 <=> Sirohydrochlorin. Precorrin 2 + NAD+ <=> Sirohydrochlorin + NADH + H+ (R03947, EC 1.3.1.76). Catalysed by uroporphyrin-III C-methyltransferase / precorrin-2 dehydrogenase / sirohydrochlorin ferrochelatase: AK972_3632.
Step 8: Sirohydrochlorin <=> Siroheme. Siroheme + 2 H+ <=> Fe2+ + Sirohydrochlorin (R02864, EC 4.99.1.4). Catalysed by uroporphyrin-III C-methyltransferase / precorrin-2 dehydrogenase / sirohydrochlorin ferrochelatase: AK972_3632.

PreQ1 biosynthesis, GTP => 7-Aminomethyl-7-deazaguanine (module M00988, complete in this genome):
Step 1: GTP <=> Formamidopyrimidine nucleoside triphosphate. Reaction R00428 (AK972_4034, AK972_4992, AK972_5985), as in step 1 of module M00126.
Step 2: Formamidopyrimidine nucleoside triphosphate <=> 2,5-Diaminopyrimidine nucleoside triphosphate. Reaction R05046 (AK972_4034, AK972_4992, AK972_5985), as in step 2 of module M00126.
Step 3: 2,5-Diaminopyrimidine nucleoside triphosphate <=> 2,5-Diamino-6-(5'-triphosphoryl-3',4'-trihydroxy-2'-oxopentyl)-amino-4-oxopyrimidine. Reaction R05048 (AK972_4034, AK972_4992, AK972_5985), as in step 3 of module M00126.
Step 4: 2,5-Diamino-6-(5'-triphosphoryl-3',4'-trihydroxy-2'-oxopentyl)-amino-4-oxopyrimidine <=> 7,8-Dihydroneopterin 3'-triphosphate. Reaction R04639 (AK972_4034, AK972_4992, AK972_5985), as in step 4 of module M00126.
Step 5: 7,8-Dihydroneopterin 3'-triphosphate <=> 6-Carboxy-5,6,7,8-tetrahydropterin. 7,8-Dihydroneopterin 3'-triphosphate + H2O <=> 6-Carboxy-5,6,7,8-tetrahydropterin + Acetaldehyde + Triphosphate (R09959, EC 4.1.2.50). Catalysed by 6-pyruvoyltetrahydropterin/6-carboxytetrahydropterin synthase: AK972_3675.
Step 6: 6-Carboxy-5,6,7,8-tetrahydropterin <=> 7-Carboxy-7-carbaguanine. 6-Carboxy-5,6,7,8-tetrahydropterin <=> 7-Carboxy-7-carbaguanine + Ammonia (R10002, EC 4.3.99.3). Catalysed by 7-carboxy-7-deazaguanine synthase: AK972_1119.
Step 7: 7-Carboxy-7-carbaguanine <=> 7-Cyano-7-carbaguanine. 2 ATP + Ammonia + 7-Carboxy-7-carbaguanine <=> 2 AMP + 2 Diphosphate + 7-Cyano-7-carbaguanine (R09978, EC 6.3.4.20). Catalysed by 7-cyano-7-deazaguanine synthase: AK972_0886, AK972_1120.
Step 8: 7-Cyano-7-carbaguanine <=> 7-Aminomethyl-7-carbaguanine. 7-Aminomethyl-7-carbaguanine + 2 NADP+ <=> 7-Cyano-7-carbaguanine + 2 NADPH + 2 H+ (R07605, EC 1.7.1.13). Catalysed by 7-cyano-7-deazaguanine reductase: AK972_4217.

Shikimate pathway, phosphoenolpyruvate + erythrose-4P => chorismate (module M00022, complete in this genome):
Step 1: Phosphoenolpyruvate + D-Erythrose 4-phosphate <=> 2-Dehydro-3-deoxy-D-arabino-heptonate 7-phosphate. Phosphoenolpyruvate + D-Erythrose 4-phosphate + H2O <=> 2-Dehydro-3-deoxy-D-arabino-heptonate 7-phosphate + Orthophosphate (R01826, EC 2.5.1.54). Catalysed by 3-deoxy-7-phosphoheptulonate synthase: AK972_2101, AK972_2555, AK972_4102, AK972_4120.
Step 2: 2-Dehydro-3-deoxy-D-arabino-heptonate 7-phosphate <=> 3-Dehydroquinate. 2-Dehydro-3-deoxy-D-arabino-heptonate 7-phosphate <=> 3-Dehydroquinate + Orthophosphate (R03083, EC 4.2.3.4). Catalysed by 3-dehydroquinate synthase: AK972_5504.
Step 3: 3-Dehydroquinate <=> 3-Dehydroshikimate. 3-Dehydroquinate <=> 3-Dehydroshikimate + H2O (R03084, EC 4.2.1.10). Catalysed by 3-dehydroquinate dehydratase II: AK972_0563, AK972_5291.
Step 4: 3-Dehydroshikimate <=> Shikimate. Shikimate + NADP+ <=> 3-Dehydroshikimate + NADPH + H+ (R02413, EC 1.1.1.25). Catalysed by shikimate dehydrogenase: AK972_3546, AK972_5907.
Step 5: Shikimate <=> Shikimate 3-phosphate. ATP + Shikimate <=> ADP + Shikimate 3-phosphate (R02412, EC 2.7.1.71). Catalysed by shikimate kinase: AK972_5505.
Step 6: Shikimate 3-phosphate <=> 5-O-(1-Carboxyvinyl)-3-phosphoshikimate. Phosphoenolpyruvate + Shikimate 3-phosphate <=> Orthophosphate + 5-O-(1-Carboxyvinyl)-3-phosphoshikimate (R03460, EC 2.5.1.19). Catalysed by 3-phosphoshikimate 1-carboxyvinyltransferase: AK972_2631; cyclohexadieny/prephenate dehydrogenase / 3-phosphoshikimate 1-carboxyvinyltransferase: AK972_4167.
Step 7: 5-O-(1-Carboxyvinyl)-3-phosphoshikimate <=> Chorismate. 5-O-(1-Carboxyvinyl)-3-phosphoshikimate <=> Chorismate + Orthophosphate (R01714, EC 4.2.3.5). Catalysed by chorismate synthase: AK972_4027.

Pyridoxal phosphate biosynthesis, erythrose-4P => pyridoxal-P (module M00124, complete in this genome):
Step 1: D-Erythrose 4-phosphate <=> 4-Phospho-D-erythronate. D-Erythrose 4-phosphate + NAD+ + H2O <=> 4-Phospho-D-erythronate + NADH + H+ (R01825, EC 1.2.1.72). Catalysed by D-erythrose 4-phosphate dehydrogenase: AK972_0227.
Step 2: 4-Phospho-D-erythronate <=> 2-Oxo-3-hydroxy-4-phosphobutanoate. 4-Phospho-D-erythronate + NAD+ <=> 2-Oxo-3-hydroxy-4-phosphobutanoate + NADH + H+ (R04210, EC 1.1.1.290). Catalysed by erythronate-4-phosphate dehydrogenase: AK972_4251.
Step 3: 2-Oxo-3-hydroxy-4-phosphobutanoate <=> O-Phospho-4-hydroxy-L-threonine. O-Phospho-4-hydroxy-L-threonine + 2-Oxoglutarate <=> 2-Oxo-3-hydroxy-4-phosphobutanoate + L-Glutamate (R05085, EC 2.6.1.52). Catalysed by phosphoserine aminotransferase: AK972_4170.
Step 4: O-Phospho-4-hydroxy-L-threonine <=> 2-Amino-3-oxo-4-phosphonooxybutyrate. O-Phospho-4-hydroxy-L-threonine + NAD+ <=> 2-Amino-3-oxo-4-phosphonooxybutyrate + NADH + H+ (R05681, EC 1.1.1.262). Catalysed by 4-hydroxythreonine-4-phosphate dehydrogenase: AK972_0356.
Step 5: 2-Amino-3-oxo-4-phosphonooxybutyrate <=> 3-Amino-2-oxopropyl phosphate. 2-Amino-3-oxo-4-phosphonooxybutyrate <=> 3-Amino-2-oxopropyl phosphate + CO2 (R07406, EC 1.1.1.262). Catalysed by 4-hydroxythreonine-4-phosphate dehydrogenase: AK972_0356.
Step 6: 3-Amino-2-oxopropyl phosphate <=> Pyridoxine phosphate. 3-Amino-2-oxopropyl phosphate + 1-Deoxy-D-xylulose 5-phosphate <=> Pyridoxine phosphate + Orthophosphate + 2 H2O (R05838, EC 2.6.99.2). Catalysed by pyridoxine 5-phosphate synthase: AK972_4928.
Step 7: Pyridoxine phosphate <=> Pyridoxal phosphate. Pyridoxine phosphate + Oxygen <=> Hydrogen peroxide + Pyridoxal phosphate (R00278, EC 1.4.3.5). Catalysed by pyridoxamine 5'-phosphate oxidase: AK972_4652.

Betaine degradation, bacteria, betaine => pyruvate (module M00975, complete in this genome):
Step 1: Betaine <=> N,N-Dimethylglycine. Betaine + NADH + H+ + Oxygen <=> N,N-Dimethylglycine + NAD+ + Formaldehyde + H2O (R13016, EC 1.14.13.251). Catalysed by glycine betaine monooxygenase A: AK972_0271; glycine betaine monooxygenase B: AK972_0272.
Step 2: N,N-Dimethylglycine <=> Sarcosine. N,N-Dimethylglycine + 2 Oxidized ferredoxin + H2O <=> Sarcosine + Formaldehyde + 2 Reduced ferredoxin + 2 H+ (R13028, EC 1.5.7.3). Catalysed by N,N-dimethylglycine/sarcosine dehydrogenase: AK972_0267; N,N-dimethylglycine/sarcosine dehydrogenase ferredoxin subunit: AK972_0268; N,N-dimethylglycine/sarcosine catabolism electron transfer flavoprotein subunit alpha: AK972_0269; N,N-dimethylglycine/sarcosine catabolism electron transfer flavoprotein subunit beta: AK972_0270.
Step 3: Sarcosine <=> Glycine. Sarcosine + H2O + Oxygen <=> Glycine + Formaldehyde + Hydrogen peroxide (R00610, EC 1.5.3.1). Catalysed by sarcosine oxidase, subunit alpha: AK972_0280; sarcosine oxidase, subunit beta: AK972_0278; sarcosine oxidase, subunit delta: AK972_0279; sarcosine oxidase, subunit gamma: AK972_0281. Alternatively: Sarcosine + Tetrahydrofolate + Oxygen <=> Glycine + 5,10-Methylenetetrahydrofolate + Hydrogen peroxide (R12967, EC 1.5.3.24). Catalysed by sarcosine oxidase, subunit alpha: AK972_0280; sarcosine oxidase, subunit beta: AK972_0278; sarcosine oxidase, subunit delta: AK972_0279; sarcosine oxidase, subunit gamma: AK972_0281. Alternatively: Sarcosine + 2 Oxidized ferredoxin + H2O <=> Glycine + Formaldehyde + 2 Reduced ferredoxin + 2 H+ (R13029, EC 1.5.7.3). Catalysed by N,N-dimethylglycine/sarcosine dehydrogenase: AK972_0267; N,N-dimethylglycine/sarcosine dehydrogenase ferredoxin subunit: AK972_0268; N,N-dimethylglycine/sarcosine catabolism electron transfer flavoprotein subunit alpha: AK972_0269; N,N-dimethylglycine/sarcosine catabolism electron transfer flavoprotein subunit beta: AK972_0270.
Step 4: Glycine <=> L-Serine. 5,10-Methylenetetrahydrofolate + Glycine + H2O <=> Tetrahydrofolate + L-Serine (R00945, EC 2.1.2.1). Catalysed by glycine hydroxymethyltransferase: AK972_0277, AK972_0594.
Step 5: L-Serine <=> Pyruvate. L-Serine <=> Pyruvate + Ammonia (R00220, EC 4.3.1.17, 4.3.1.19). Catalysed by L-serine dehydratase: AK972_0252, AK972_1137, AK972_4960; threonine dehydratase: AK972_0108, AK972_2654; L-serine/L-threonine ammonia-lyase: AK972_2735.

UDP-MurNAc biosynthesis, Fru-6P => UDP-MurNAc (module M00995, complete in this genome):
Step 1: D-Fructose 6-phosphate <=> D-Glucosamine 6-phosphate. L-Glutamine + D-Fructose 6-phosphate <=> L-Glutamate + D-Glucosamine 6-phosphate (R00768, EC 2.6.1.16). Catalysed by glutamine---fructose-6-phosphate transaminase (isomerizing): AK972_4816, AK972_5952.
Step 2: D-Glucosamine 6-phosphate <=> alpha-D-Glucosamine 1-phosphate. alpha-D-Glucosamine 1-phosphate <=> D-Glucosamine 6-phosphate (R02060, EC 5.4.2.10). Catalysed by phosphoglucosamine mutase: AK972_5152.
Step 3: alpha-D-Glucosamine 1-phosphate <=> N-Acetyl-alpha-D-glucosamine 1-phosphate. Acetyl-CoA + alpha-D-Glucosamine 1-phosphate <=> CoA + N-Acetyl-alpha-D-glucosamine 1-phosphate (R05332, EC 2.3.1.157). Catalysed by bifunctional UDP-N-acetylglucosamine pyrophosphorylase / glucosamine-1-phosphate N-acetyltransferase: AK972_2740, AK972_5950.
Step 4: N-Acetyl-alpha-D-glucosamine 1-phosphate <=> UDP-N-acetyl-alpha-D-glucosamine. UTP + N-Acetyl-alpha-D-glucosamine 1-phosphate <=> Diphosphate + UDP-N-acetyl-alpha-D-glucosamine (R00416, EC 2.7.7.23). Catalysed by bifunctional UDP-N-acetylglucosamine pyrophosphorylase / glucosamine-1-phosphate N-acetyltransferase: AK972_2740, AK972_5950.
Step 5: UDP-N-acetyl-alpha-D-glucosamine <=> UDP-N-acetyl-3-(1-carboxyvinyl)-D-glucosamine. Phosphoenolpyruvate + UDP-N-acetyl-alpha-D-glucosamine <=> UDP-N-acetyl-3-(1-carboxyvinyl)-D-glucosamine + Orthophosphate (R00660, EC 2.5.1.7). Catalysed by UDP-N-acetylglucosamine 1-carboxyvinyltransferase: AK972_0741.
Step 6: UDP-N-acetyl-3-(1-carboxyvinyl)-D-glucosamine <=> UDP-N-acetylmuramate. UDP-N-acetylmuramate + NAD+ <=> UDP-N-acetyl-3-(1-carboxyvinyl)-D-glucosamine + NADH + H+ (R03191, EC 1.3.1.98). Catalysed by UDP-N-acetylmuramate dehydrogenase: AK972_1357. Alternatively: UDP-N-acetylmuramate + NADP+ <=> UDP-N-acetyl-3-(1-carboxyvinyl)-D-glucosamine + NADPH + H+ (R03192, EC 1.3.1.98). Catalysed by UDP-N-acetylmuramate dehydrogenase: AK972_1357.

Tryptophan biosynthesis, chorismate => tryptophan (module M00023, complete in this genome):
Step 1: Chorismate <=> Anthranilate. Chorismate + Ammonia <=> Anthranilate + Pyruvate + H2O (R00985, EC 4.1.3.27). Catalysed by anthranilate synthase component I: AK972_0372, AK972_4596; anthranilate synthase component II: AK972_0374, AK972_4595. Alternatively: Chorismate + L-Glutamine <=> Anthranilate + Pyruvate + L-Glutamate (R00986, EC 4.1.3.27). Catalysed by anthranilate synthase component I: AK972_0372, AK972_4596; anthranilate synthase component II: AK972_0374, AK972_4595.
Step 2: Anthranilate <=> N-(5-Phospho-D-ribosyl)anthranilate. N-(5-Phospho-D-ribosyl)anthranilate + Diphosphate <=> Anthranilate + 5-Phospho-alpha-D-ribose 1-diphosphate (R01073, EC 2.4.2.18). Catalysed by anthranilate phosphoribosyltransferase: AK972_0375.
Step 3: N-(5-Phospho-D-ribosyl)anthranilate <=> 1-(2-Carboxyphenylamino)-1-deoxy-D-ribulose 5-phosphate (R03509, EC 5.3.1.24). Catalysed by phosphoribosylanthranilate isomerase: AK972_3866.
Step 4: 1-(2-Carboxyphenylamino)-1-deoxy-D-ribulose 5-phosphate <=> Indoleglycerol phosphate. 1-(2-Carboxyphenylamino)-1-deoxy-D-ribulose 5-phosphate <=> Indoleglycerol phosphate + CO2 + H2O (R03508, EC 4.1.1.48). Catalysed by indole-3-glycerol phosphate synthase: AK972_0376.
Step 5: Indoleglycerol phosphate <=> L-Tryptophan. L-Serine + Indoleglycerol phosphate <=> L-Tryptophan + D-Glyceraldehyde 3-phosphate + H2O (R02722, EC 4.2.1.20). Catalysed by tryptophan synthase alpha chain: AK972_5896; tryptophan synthase beta chain: AK972_5895.

Ornithine biosynthesis, glutamate => ornithine (module M00028, complete in this genome):
Step 1: L-Glutamate <=> N-Acetyl-L-glutamate. Acetyl-CoA + L-Glutamate <=> CoA + N-Acetyl-L-glutamate (R00259, EC 2.3.1.1). Catalysed by glutamate N-acetyltransferase / amino-acid N-acetyltransferase: AK972_1092; amino-acid N-acetyltransferase: AK972_0066; N-acetylglutamate synthase: AK972_3285.
Step 2: N-Acetyl-L-glutamate <=> N-Acetyl-L-glutamate 5-phosphate. ATP + N-Acetyl-L-glutamate <=> ADP + N-Acetyl-L-glutamate 5-phosphate (R02649, EC 2.7.2.8). Catalysed by acetylglutamate kinase: AK972_6089.
Step 3: N-Acetyl-L-glutamate 5-phosphate <=> N-Acetyl-L-glutamate 5-semialdehyde. N-Acetyl-L-glutamate 5-semialdehyde + Orthophosphate + NADP+ <=> N-Acetyl-L-glutamate 5-phosphate + NADPH + H+ (R03443, EC 1.2.1.38). Catalysed by N-acetyl-gamma-glutamyl-phosphate reductase: AK972_0386, AK972_2592.
Step 4: N-Acetyl-L-glutamate 5-semialdehyde <=> N-Acetylornithine. N-Acetylornithine + 2-Oxoglutarate <=> N-Acetyl-L-glutamate 5-semialdehyde + L-Glutamate (R02283, EC 2.6.1.11). Catalysed by acetylornithine/N-succinyldiaminopimelate aminotransferase: AK972_0323, AK972_4190.
Step 5: N-Acetylornithine <=> L-Ornithine. N-Acetylornithine + H2O <=> Acetate + L-Ornithine (R00669, EC 3.5.1.16). Catalysed by acetylornithine deacetylase: AK972_0065, AK972_3293. Alternatively: N-Acetylornithine + L-Glutamate <=> L-Ornithine + N-Acetyl-L-glutamate (R02282, EC 2.3.1.35). Catalysed by glutamate N-acetyltransferase / amino-acid N-acetyltransferase: AK972_1092.

Pyrimidine degradation, uracil => beta-alanine, thymine => 3-aminoisobutanoate (module M00046, complete in this genome):
Step 1: Uracil <=> 5,6-Dihydrouracil. 5,6-Dihydrouracil + NAD+ <=> Uracil + NADH + H+ (R00977, EC 1.3.1.1). Catalysed by dihydropyrimidine dehydrogenase (NAD+) subunit PreT: AK972_1846; dihydropyrimidine dehydrogenase (NAD+) subunit PreA: AK972_1845.
Step 2: 5,6-Dihydrouracil <=> 3-Ureidopropionate. 5,6-Dihydrouracil + H2O <=> 3-Ureidopropionate (R02269, EC 3.5.2.2). Catalysed by dihydropyrimidinase: AK972_1847.
Step 3: 3-Ureidopropionate <=> beta-Alanine. 3-Ureidopropionate + H2O <=> beta-Alanine + CO2 + Ammonia (R00905, EC 3.5.1.6). Catalysed by beta-ureidopropionase / N-carbamoyl-L-amino-acid hydrolase: AK972_1849, AK972_2075, AK972_2386, AK972_4498.
Step 4: New starting compound: Thymine <=> (R)-5,6-Dihydrothymine. (R)-5,6-Dihydrothymine + NAD+ <=> Thymine + NADH + H+ (R11026, EC 1.3.1.1). Catalysed by dihydropyrimidine dehydrogenase (NAD+) subunit PreT: AK972_1846; dihydropyrimidine dehydrogenase (NAD+) subunit PreA: AK972_1845.
Step 5: (R)-5,6-Dihydrothymine <=> (R)-3-Ureidoisobutyrate. (R)-5,6-Dihydrothymine + H2O <=> (R)-3-Ureidoisobutyrate (R03055, EC 3.5.2.2). Catalysed by dihydropyrimidinase: AK972_1847.
Step 6: (R)-3-Ureidoisobutyrate <=> (R)-3-Amino-2-methylpropanoate. (R)-3-Ureidoisobutyrate + H2O <=> (R)-3-Amino-2-methylpropanoate + CO2 + Ammonia (R04666, EC 3.5.1.6). Catalysed by beta-ureidopropionase / N-carbamoyl-L-amino-acid hydrolase: AK972_1849, AK972_2075, AK972_2386, AK972_4498.

Threonine biosynthesis, aspartate => homoserine => threonine (module M00018, complete in this genome):
Step 1: L-Aspartate <=> 4-Phospho-L-aspartate. Reaction R00480 (AK972_1304), as in step 1 of module M00016.
Step 2: 4-Phospho-L-aspartate <=> L-Aspartate 4-semialdehyde. Reaction R02291 (AK972_3870), as in step 2 of module M00016.
Step 3: L-Aspartate 4-semialdehyde <=> L-Homoserine. L-Homoserine + NAD+ <=> L-Aspartate 4-semialdehyde + NADH + H+ (R01773, EC 1.1.1.3). Catalysed by homoserine dehydrogenase: AK972_4795. Alternatively: L-Homoserine + NADP+ <=> L-Aspartate 4-semialdehyde + NADPH + H+ (R01775, EC 1.1.1.3). Catalysed by homoserine dehydrogenase: AK972_4795.
Step 4: L-Homoserine <=> O-Phospho-L-homoserine. ATP + L-Homoserine <=> ADP + O-Phospho-L-homoserine (R01771, EC 2.7.1.39). Catalysed by phosphoserine / homoserine phosphotransferase: AK972_4349; homoserine kinase type II: AK972_5854.
Step 5: O-Phospho-L-homoserine <=> L-Threonine. O-Phospho-L-homoserine + H2O <=> L-Threonine + Orthophosphate (R01466, EC 4.2.3.1). Catalysed by threonine synthase: AK972_4794.

Nicotinate degradation, nicotinate => fumarate (module M00622, complete in this genome):
Step 1: Nicotinate <=> 6-Hydroxynicotinate. Nicotinate + H2O + 2 Ferricytochrome <=> 6-Hydroxynicotinate + 2 Ferrocytochrome + 2 H+ (R09473, EC 1.17.2.1). Catalysed by nicotinate dehydrogenase subunit A: AK972_2678; nicotinate dehydrogenase subunit B: AK972_2679.
Step 2: 6-Hydroxynicotinate <=> 2,5-Dihydroxypyridine. 6-Hydroxynicotinate + NADH + Oxygen + H+ <=> 2,5-Dihydroxypyridine + NAD+ + CO2 + H2O (R08764, EC 1.14.13.114). Catalysed by 6-hydroxynicotinate 3-monooxygenase: AK972_2674.
Step 3: 2,5-Dihydroxypyridine <=> N-Formylmaleamic acid. 2,5-Dihydroxypyridine + Oxygen <=> N-Formylmaleamic acid (R09125, EC 1.13.11.9). Catalysed by 2,5-dihydroxypyridine 5,6-dioxygenase: AK972_2676.
Step 4: N-Formylmaleamic acid <=> Maleamate. N-Formylmaleamic acid + H2O <=> Maleamate + Formate (R09126, EC 3.5.1.106). Catalysed by N-formylmaleamate deformylase: AK972_2673.
Step 5: Maleamate <=> Maleic acid. Maleic acid + Ammonia <=> Maleamate + H2O (R03540, EC 3.5.1.107). Catalysed by maleamate amidohydrolase: AK972_2671.
Step 6: Maleic acid <=> Fumarate (R01087, EC 5.2.1.1). Catalysed by maleate isomerase: AK972_2672.

Pyrimidine deoxyribonucleotide biosynthesis, UDP => dTTP (module M00938, complete in this genome):
Step 1: UDP <=> dUDP. Reaction R02018 (AK972_1322, AK972_1281, AK972_2516), as in step 7 of module M00053.
Step 2: dUDP <=> dUTP. Reaction R02331 (AK972_4853), as in step 8 of module M00053.
Step 3: dUTP <=> dUMP. dUTP + H2O <=> dUMP + Diphosphate (R02100, EC 3.6.1.23). Catalysed by dUTP diphosphatase: AK972_6091.
Step 4: dUMP <=> dTMP. dUMP + 5,10-Methylenetetrahydrofolate <=> Dihydrofolate + dTMP (R02101, EC 2.1.1.45). Catalysed by thymidylate synthase: AK972_0116.
